pathway_annotated_M_model (cdalldorf/coralme): Reactions with no subsystem
Organism: an organism or community that the file does not name
153 reactions and 183 genes.

- AMP + ATP => 2 ADP in the cytosol. ADK1irr (EC 2.7.4.3), encoded by G_PA14_16700.
- 2,3-diketo-5-methylthio-1-phosphopentane + H2O + O2 => 2-keto-4-methylthiobutyrate + Formate + 2 H+ + Phosphate in the cytosol. DKMPPD2_PA (EC 3.1.3.77, 1.13.11.54, 1.13.11.53), encoded by G_PA14_42720 and G_PA14_42730.
- ATP + Formate + H+ => CO2 + DATP + H2O in the cytosol. RNTR1_for (EC 1.17.4.2), encoded by G_PA14_39690.
- 0.000262925 [2Fe-2S] iron-sulfur cluster + 0.0218083 Pseudomonas aeruginosa LPS core + KDO2-lipidA + 0.511459 L-Alanine + 0.334718 L-Arginine + 0.116304 L-Asparagine + 0.23376 L-Aspartate + 70.4959 ATP + 0.00723622 Cardiolipin (tetrahexadecanoyl, n-C16:0) + 0.00383481 Cardiolipin (tetrahexadec-9-enoyl, n-C16:1) + 0.000348176 Cardiolipin (tetraoctadecanoyl, n-C18:0) + 0.0109469 Cardiolipin (tetraoctadec-11-enoyl, n-C18:1) + 0.000494264 clpn170cyc + 0.000900876 clpn190cyc + 0.000197197 CoA + 0.161116 CTP + 0.0442179 L-Cysteine + 0.0127329 DATP + 0.0250501 DCTP + 0.0250501 DGTP + 0.0127329 DTTP + 0.266984 L-Glutamine + 0.188682 L-Glutamate + 0.367824 Glycine + 0.181524 Glycogen + 0.161058 GTP + 66.0235 H2O + 0.095543 L-Histidine + 0.183382 L-Isoleucine + 0.54511 L-Leucine + 0.12681 L-Lysine + 0.0904991 L-Methionine + 0.000262925 5,10-Methylenetetrahydrofolate + 0.0440332 Phosphatidylethanolamine (dihexadecanoyl, n-C16:0) + 0.0186792 Phosphatidylethanolamine (dihexadec-9enoyl, n-C16:1) + 0.00190522 Phosphatidylethanolamine (dioctadecanoyl, n-C18:0) + 0.0627923 Phosphatidylethanolamine (dioctadec-11-enoyl, n-C18:1) + 0.00125238 pe170cyc + 0.00278455 pe190cyc + 0.0629017 peptido_pa + 0.011562 Phosphatidylglycerol (dihexadecanoyl, n-C16:0) + 0.00349713 Phosphatidylglycerol (dihexadec-9-enoyl, n-C16:1) + 0.000388243 Phosphatidylglycerol (dioctadecanoyl, n-C18:0) + 0.0106414 Phosphatidylglycerol (dioctadec-11-enoyl, n-C18:1) + 0.000729427 pg170cyc + 0.00145885 pg190cyc + 0.155476 L-Phenylalanine + 0.22318 L-Proline + 0.0760532 Putrescine + 0.000262925 Ubiquinol-9 + 0.243866 L-Serine + 0.000262925 Thiamine diphosphate + 0.185158 L-Threonine + 0.0656049 L-Tryptophan + 0.111113 L-Tyrosine + 0.0818728 UTP + 0.300757 L-Valine => 70.4139 ADP + 70.4139 H+ + 70.4139 Phosphate + 0.561556 Diphosphate in the cytosol. Changed stoichiometry from original (RNA, Glycogen, Formula Wts), scaled, no gene assigned.
- 0.000262925 [2Fe-2S] iron-sulfur cluster + 0.0218083 Pseudomonas aeruginosa LPS core + KDO2-lipidA + 0.511459 L-Alanine + 0.334718 L-Arginine + 0.116304 L-Asparagine + 0.23376 L-Aspartate + 70.4959 ATP + 0.00724145 Cardiolipin (tetrahexadecanoyl, n-C16:0) + 0.00383758 Cardiolipin (tetrahexadec-9-enoyl, n-C16:1) + 0.000348428 Cardiolipin (tetraoctadecanoyl, n-C18:0) + 0.0109548 Cardiolipin (tetraoctadec-11-enoyl, n-C18:1) + 0.000494621 clpn170cyc + 0.000901526 clpn190cyc + 0.000197197 CoA + 0.161116 CTP + 0.0442179 L-Cysteine + 0.0127329 DATP + 0.0250501 DCTP + 0.0250501 DGTP + 0.0127329 DTTP + 0.266984 L-Glutamine + 0.188682 L-Glutamate + 0.367824 Glycine + 0.181524 Glycogen + 0.161058 GTP + 66.0235 H2O + 0.095543 L-Histidine + 0.183382 L-Isoleucine + 0.54511 L-Leucine + 0.12681 L-Lysine + 0.0904991 L-Methionine + 0.000262925 5,10-Methylenetetrahydrofolate + 0.044065 Phosphatidylethanolamine (dihexadecanoyl, n-C16:0) + 0.0186926 Phosphatidylethanolamine (dihexadec-9enoyl, n-C16:1) + 0.0019066 Phosphatidylethanolamine (dioctadecanoyl, n-C18:0) + 0.0628377 Phosphatidylethanolamine (dioctadec-11-enoyl, n-C18:1) + 0.00125329 pe170cyc + 0.00278656 pe190cyc + 0.0629017 peptido_pa + 0.0115703 Phosphatidylglycerol (dihexadecanoyl, n-C16:0) + 0.00349966 Phosphatidylglycerol (dihexadec-9-enoyl, n-C16:1) + 0.000388524 Phosphatidylglycerol (dioctadecanoyl, n-C18:0) + 0.0106491 Phosphatidylglycerol (dioctadec-11-enoyl, n-C18:1) + 0.000729953 pg170cyc + 0.00145991 pg190cyc + 0.155476 L-Phenylalanine + 0.22318 L-Proline + 0.0760532 Putrescine + 0.000262925 Ubiquinol-9 + 0.243866 L-Serine + 0.185158 L-Threonine + 0.0656049 L-Tryptophan + 0.111113 L-Tyrosine + 0.0818728 UTP + 0.300757 L-Valine => 70.4139 ADP + 70.4139 H+ + 70.4139 Phosphate + 0.561556 Diphosphate in the cytosol. Changed stoichiometry from original (RNA, Glycogen, Formula Wts), scaled, no gene assigned.
- Formate + GTP + H+ => CO2 + DGTP + H2O in the cytosol. RNTR2_for (EC 1.17.4.2), encoded by G_PA14_39690.
- CTP + Formate + H+ => CO2 + DCTP + H2O in the cytosol. RNTR3_for (EC 1.17.4.2), encoded by G_PA14_39690.
- Formate + H+ + UTP => CO2 + DUTP + H2O in the cytosol. RNTR4_for (EC 1.17.4.2), encoded by G_PA14_39690.
- D-Glucose 6-phosphate + NADP+ => 6-phospho-D-glucono-1,5-lactone + H+ + NADPH in the cytosol. G6PDH2rirr (EC 1.1.1.49, 1.1.1.363), encoded by G_PA14_23070 or G_PA14_71800.
- Glutaredoxin (oxidized) + 2 Reduced glutathione => Glutaredoxin (reduced) + Oxidized glutathione in the cytosol. Glutaredoxin reductase (EC 1.8.4.2), encoded by G_PA14_67740. MetaNetX MNXR100431.
- H2O + L-Leucine + NAD+ => 4-Methyl-2-oxopentanoate + H+ + NADH + Ammonium in the cytosol. LLEUDrirr (EC 1.4.1.9), encoded by G_PA14_19870.
- ATP + Propionate (n-C3:0) => ADP + Propanoyl phosphate in the cytosol. PPAKrirr (EC 2.7.2.1), encoded by G_PA14_53470.
- H2O + Phosphonate => H2 + Phosphate in the periplasm. Phosphonate hydrogenase (periplasm) (EC 3.1.3.1), encoded by G_PA14_21410. Rhea 29451, 29452; MetaNetX MNXR103149.
- ATP + Alpha-D-Ribose 5-phosphate => AMP + H+ + 5-Phospho-alpha-D-ribose 1-diphosphate in the cytosol. PRPPSirr (EC 2.7.6.1), encoded by G_PA14_61770.
- Lipid A Disaccharide + ATP <=> Pseudomonas aeruginosa Lipid A precursor + ADP + H+ in the cytosol. TDSK_PA (EC 2.7.1.130), encoded by G_PA14_25510.
- Pseudomonas aeruginosa Lipid A precursor + 2 Dodecanoyl-ACP (n-C12:0ACP) <=> 2 Acyl carrier protein + 2,3,2'3'-Tetrakis(beta-hydroxymyristoyl)-D-glucosaminyl-1,6-beta-D-glucosamine 1,4'-bisphosphate in the cytosol. Pseudomonas lipid A reaction 2 (EC 2.3.1.241), encoded by G_PA14_00120 or G_PA14_22050.
- 3-Oxodecanoyl-[acyl-carrier protein] + Anthranilate + H+ <=> Acyl carrier protein + CO2 + H2O + 2-heptyl-4-quinolone in the cytosol. HHQ synthesis (EC 2.3.1.230, 6.2.1.32), encoded by G_PA14_51430 and G_PA14_51420 and G_PA14_51410 and G_PA14_51390.
- 3-Oxododecanoyl-[acyl-carrier protein] + S-Adenosyl-L-methionine <=> 5-Methylthioadenosine + Acyl carrier protein + H+ + N-(3-oxo-dodecanoyl)-L-homoserine lactone in the cytosol. N-(3-oxo-dodecanoyl)-L-homoserine lactone synthase (EC 2.3.1.184), encoded by G_PA14_45940.
- Acetyl-ACP + Epimerized Alginate Dimer <=> Acyl carrier protein + Acetylated Alginate in the cytosol. alginate o-acetyltransferase, encoded by G_PA14_18410 and G_PA14_18450 and G_PA14_18430.
- Acetyl-ACP + UDP-N-acetyl-D-mannosamine (2NAc3N) acid <=> Acyl carrier protein + UDP-N-acetyl-D-manosamine (2NAc3NAc) acid in the cytosol. UDP-N-acetyl-mannosamine (2NAc3N) acid acetylase, encoded by G_PA14_69170.
- H2O + N-(3-oxo-dodecanoyl)-L-homoserine lactone <=> 3-Oxododecanoate + H+ + homoserine lactone in the cytosol. 3-oxo-C12-homoserine lactone acylase (EC 3.5.1.97), encoded by G_PA14_33820.
- H2O + N-Butyryl-L-homoserine lactone <=> Butyrate (n-C4:0) + H+ + homoserine lactone in the cytosol. C4-homoserine lactone acylase (EC 3.5.1.97), encoded by G_PA14_33820.
- FADH2 + 2-heptyl-4-quinolone + O2 <=> FAD + H2O + 2-heptyl-3-hydroxy-4-quinolone in the cytosol. probable FAD-dependent monooxygenase (EC 1.14.13.182), encoded by G_PA14_30630.
- 2,3,2'3'-Tetrakis(beta-hydroxymyristoyl)-D-glucosaminyl-1,6-beta-D-glucosamine 1,4'-bisphosphate + CMP-3-deoxy-D-manno-octulosonate <=> Pseudomonas aeruginosa KDO-lipidA + CMP + H+ in the cytosol. 3-deoxy-D-manno-octulosonic acid transferase (EC 2.4.99.13, 2.4.99.14, 2.4.99.15, 2.4.99.12), encoded by G_PA14_65960.
- Pseudomonas aeruginosa KDO-lipidA + CMP-3-deoxy-D-manno-octulosonate <=> Pseudomonas aeruginosa KDO2-lipidA + CMP + H+ in the cytosol. 3-deoxy-D-manno-octulosonic acid transferase (EC 2.4.99.13, 2.4.99.14, 2.4.99.15, 2.4.99.12), encoded by G_PA14_65960.
- Pseudomonas aeruginosa KDO2-lipidA + ADP-L-glycero-D-manno-heptose + 2 H+ => PA core1 - lipidA + ADP in the cytosol. rPY00222, encoded by G_PA14_66240.
- PA core1 - lipidA + ADP-L-glycero-D-manno-heptose + 2 H+ => PA core2 - lipidA + ADP in the cytosol. rPY00221, encoded by G_PA14_66250.
- PA core2 - lipidA + UDPgalactose => PA core3 - lipidA + UDP in the cytosol. alpha 1,3-glucosyltransferase (EC 2.4.1.-), encoded by G_PA14_66230.
- PA core3 - lipidA + 3 UDPglucose => PA core4 - lipidA + 3 UDP in the cytosol. alpha 1,3-glucosyltransferase (EC 2.4.1.-), encoded by G_PA14_66230.
- PA core4 - lipidA + 2 DTDP-L-rhamnose => PA core5 - lipidA + 2 DTDP in the cytosol. L-rhamnotransferase, no gene assigned.
- PA core5 - lipidA + UDPglucose => PA core6 - lipidA + UDP in the cytosol. b-D-glucosyltransferase (EC 2.4.1.-), encoded by G_PA14_66230.
- PA core6 - lipidA + 3 ATP => PA core7 - lipidA + 3 ADP + 3 H+ in the cytosol. Pseudomonas aeruginosa LPS lumped 2,4,and 6 heptokinases (EC 2.7.1.-), encoded by G_PA14_66220 and G_PA14_66210.
- PA core7 - lipidA + L-Alanine + Carbamoyl phosphate => Pseudomonas aeruginosa LPS core + KDO2-lipidA + H2O + Phosphate in the cytosol. Pseudomonas aeruginosa LPS lumped L-ala and CONH2 addition reaction, no gene assigned.
- Pseudomonas aeruginosa LPS core + KDO2-lipidA + rha4glcnacppund => Pseudomonas aeruginosa A-band lipopolysaccharide + Undecaprenyl diphosphate in the cytosol. Pseudomonas aeruginosa LPS A-band synthesis, no gene assigned.
- Undecaprenyl-diphospho-N-acetylmuramoyl-(N-acetylglucosamine)-L-ala-D-glu-meso-2,6-diaminopimeloyl-D-ala-D-ala <=> peptido_pa + Undecaprenyl diphosphate in the cytosol. Peptidoglycan subunit synthesis (EC 2.4.1.129), encoded by G_PA14_12060 or G_PA14_35190 or G_PA14_57425 or G_PA14_62200.
- peptido_pa + Prenol-45n teichoic acid <=> glycerol teichoic acid (n=45), linked, unsubstituted + Undecaprenyl phosphate in the cytosol. Teichoic acid (unsubstituted) export (EC 3.6.3.40), encoded by G_PA14_71940 and G_PA14_71960.
- peptido_pa + Prenol-45n teichoic acid-alanine substituted <=> glycerol teichoic acid (n=45), linked, D-ala substituted + Undecaprenyl phosphate in the cytosol. Teichoic acid (D-alanine substituted) export (EC 3.6.3.40), encoded by G_PA14_71940 and G_PA14_71960.
- peptido_pa + Prenol-45n teichoic acid-glucose substituted <=> glycerol teichoic acid (n=45), linked, glucose substituted + Undecaprenyl phosphate in the cytosol. Teichoic acid (glucose substituted) export (EC 3.6.3.40), encoded by G_PA14_71940 and G_PA14_71960.
- UDP-N-acetyl fucosamine + Undecaprenyl phosphate <=> Fuc2NAc-PP-Undecaprenyl + UMP in the cytosol. Fuc2NAc-PP-undecap synthesis (EC 2.4.1.-), encoded by G_PA14_23460.
- 3-hydroxydecanoyl-3-hydroxydecanoate + DTDP-4-dehydro-6-deoxy-L-mannose + H+ <=> DTDP + L-rhamnosyl-3-hydroxydecanoyl-3-hydroxydecanoate in the cytosol. rhamnosyltransferase chain B (EC 2.4.1.-), encoded by G_PA14_19110.
- DTDP-4-dehydro-6-deoxy-L-mannose + H+ + L-rhamnosyl-3-hydroxydecanoyl-3-hydroxydecanoate <=> DTDP + L-rhamnosyl-Lrhamnosyl-3-hydroxydecanoyl-3-hydroxydecanoate in the cytosol. rhamnosyltransferase 2 (EC 2.4.1.-), encoded by G_PA14_49760.
- Adenosyl cobinamide + ATP + H+ => Adenosyl-cobinamide phosphate + ADP in the cytosol. COBK1 (EC 2.7.7.62, 2.7.1.156), encoded by G_PA14_47690.
- Adenosyl cobinamide + GTP + H+ => Adenosyl-cobinamide phosphate + GDP in the cytosol. COBK2 (EC 2.7.7.62, 2.7.1.156), encoded by G_PA14_47690.
- 2-nonaprenylphenol + 0.5 O2 => 2-nonaprenyl-6-hydroxyphenol in the cytosol. 2-octaprenylphenol hydroxylase, encoded by G_PA14_66920.
- 2-nonaprenyl-6-hydroxyphenol + S-Adenosyl-L-methionine <=> 2-nonaprenyl-6-methoxyphenol + S-Adenosyl-L-homocysteine + H+ in the cytosol. Dimethyladenosine transferase (EC 2.1.1.222, 2.1.1.64), encoded by G_PA14_23220.
- 2-nonaprenyl-6-methoxyphenol + 0.5 O2 => 2-nonaprenyl-6-methoxy-1,4-benzoquinol in the cytosol. 2-octaprenyl-6-methoxyphenol hydroxylase (EC 1.14.13.-), encoded by G_PA14_68980.
- 2-nonaprenyl-6-methoxy-1,4-benzoquinol + S-Adenosyl-L-methionine <=> S-Adenosyl-L-homocysteine + H+ + 2-nonaprenyl-3-methyl-6-methoxy-1,4-benzoquinol in the cytosol. Ubiquinone biosynthesis methyltransferase COQ5, mitochondrial (EC 2.1.1.201, 2.1.1.163), encoded by G_PA14_66900.
- S-Adenosyl-L-methionine + 2 L-Cysteine + NADPH + salicylate <=> S-Adenosyl-L-homocysteine + 4 H2O + NADP+ + pyochelin in the cytosol. rPY00220, encoded by G_PA14_09240 and G_PA14_09270 and G_PA14_09280 and G_PA14_09290 and G_PA14_09230.
- S-Adenosyl-L-methionine + phenazine-1-carboxylic acid <=> 5-methylphenazine-1-carboxylic acid betaine + S-Adenosyl-L-homocysteine in the cytosol. probable phenazine-specific methyltransferase, encoded by G_PA14_09490.
- 5-methylphenazine-1-carboxylic acid betaine + NADH + O2 <=> CO2 + H2O + NAD+ + pyocyanin in the cytosol. pyocyanin synthesis, encoded by G_PA14_09400.
- Glycine + 2 pyocyanin <=> CO2 + HCN + 2 reduced pyocyanin in the cytosol. rxn11546 (EC 1.4.99.5), encoded by G_PA14_36330 and G_PA14_36320 and G_PA14_36310.
- 2-Oxoglutarate + CoA + H+ + pyocyanin => CO2 + reduced pyocyanin + Succinyl-CoA in the cytosol. AKGDHPYO (EC 1.8.1.4, 1.2.4.2, 2.3.1.61), encoded by G_PA14_63850 and G_PA14_44010 and G_PA14_44000.
- ATP + CoA + Succinate <=> ADP + Phosphate + Succinyl-CoA in the cytosol. SUCOASr (EC 6.2.1.5), encoded by G_PA14_43950 and G_PA14_43940.
- Oxalate + Succinyl-CoA <=> Oxalyl-CoA + Succinate in the cytosol. OXACT, no gene assigned.
- CoA + Glyoxylate + NADP+ <=> H+ + NADPH + Oxalyl-CoA in the cytosol. AGODH, no gene assigned.
- CoA + H+ + pyocyanin + Pyruvate => Acetyl-CoA + CO2 + reduced pyocyanin in the cytosol. PDHPYO (EC 1.8.1.4, 2.3.1.12, 1.2.4.1), encoded by G_PA14_66290 and G_PA14_66310 and G_PA14_63850 and G_PA14_19900 and G_PA14_19910.
- Acetyl-CoA + 3 dehydrocarnitine <=> Acetoacetate + Glycine betaine coenzyme A in the cytosol. BKACEr, encoded by G_PA14_71150.
- H+ + NADH + pyocyanin => NAD+ + reduced pyocyanin in the cytosol. NADHPYO, no gene assigned.
- H+ + NADPH + pyocyanin => NADP+ + reduced pyocyanin in the cytosol. NADPHPYO, no gene assigned.
- 2-nonaprenyl-3-methyl-6-methoxy-1,4-benzoquinol + 0.5 O2 => 3-Demethylubiquinol-9 in the cytosol. rxn12880 (EC 1.14.13.-), encoded by G_PA14_08400 or G_PA14_68955.
- 2-nonaprenyl-3-methyl-6-methoxy-1,4-benzoquinol + NAD+ + Prephenate => 3-Demethylubiquinol-9 + CO2 + NADH + Phenylpyruvate in the cytosol. rxn12880_pphn, encoded by G_PA14_13290 and G_PA14_13300.
- 2-nonaprenyl-6-methoxyphenol + NAD+ + Prephenate => 2-nonaprenyl-6-methoxy-1,4-benzoquinol + CO2 + NADH + Phenylpyruvate in the cytosol. 2-octaprenyl-6-methoxyphenol hydroxylase, encoded by G_PA14_13290 and G_PA14_13300.
- Isopentenyl diphosphate + All-trans-Octaprenyl diphosphate => Solanesyl diphosphate + Diphosphate in the cytosol. (E)-octaprenyl-diphosphate:isopentenyl-diphosphate (EC 2.5.1.90), encoded by G_PA14_60470.
- 1-hexadecanoyl-sn-glycerol 3-phosphate + Cis-hexadec-9-enoyl-[acyl-carrier protein] (n-C16:1) => Acyl carrier protein + pa160161 in the cytosol. rPY00162 (EC 2.3.1.51), encoded by G_PA14_00060 or G_PA14_31750.
- CTP + H+ + pa160161 => CDP-pa160161 + Diphosphate in the cytosol. rPY00163 (EC 2.7.7.41), encoded by G_PA14_17120 or G_PA14_31760.
- CDP-pa160161 + L-Serine => CMP + H+ + ps160161 in the cytosol. rPY00164 (EC 2.7.8.8), encoded by G_PA14_62120.
- H+ + ps160161 => CO2 + pe160161 in the cytosol. rPY00165 (EC 4.1.1.65), encoded by G_PA14_65500.
- S-Adenosyl-L-methionine + pe160161 => H+ + pe170cyc in the cytosol. rPY00166, no gene assigned.
- CDP-pa160161 + Glycerol 3-phosphate => CMP + H+ + pgp160161 in the cytosol. rPY00172 (EC 2.7.8.5), encoded by G_PA14_31700 or G_PA14_30670.
- H2O + pgp160161 => pg160161 + Phosphate in the cytosol. rPY00173 (EC 3.1.3.27), encoded by G_PA14_11470.
- S-Adenosyl-L-methionine + pg160161 => H+ + pg170cyc in the cytosol. rPY00174, no gene assigned.
- 2 pg160161 => clpn160161 + Glycerol in the cytosol. rPY00184 (EC 2.7.8.-), encoded by G_PA14_36690 or G_PA14_71220.
- S-Adenosyl-L-methionine + 2 clpn160161 => clpn170cyc + 2 H+ in the cytosol. rPY00180, no gene assigned.
- 2 Phosphatidylglycerol (dihexadecanoyl, n-C16:0) <=> Cardiolipin (tetrahexadecanoyl, n-C16:0) + Glycerol in the cytosol. cardiolipin synthase (periplasmic, n-C16:0) (EC 2.7.8.-), encoded by G_PA14_36690 or G_PA14_71220.
- 2 Phosphatidylglycerol (dihexadec-9-enoyl, n-C16:1) <=> Cardiolipin (tetrahexadec-9-enoyl, n-C16:1) + Glycerol in the cytosol. cardiolipin synthase (periplasmic, n-C16:1) (EC 2.7.8.-), encoded by G_PA14_36690 or G_PA14_71220.
- 2 Phosphatidylglycerol (dioctadecanoyl, n-C18:0) <=> Cardiolipin (tetraoctadecanoyl, n-C18:0) + Glycerol in the cytosol. cardiolipin synthase (periplasmic, n-C18:0) (EC 2.7.8.-), encoded by G_PA14_36690 or G_PA14_71220.
- 2 Phosphatidylglycerol (dioctadec-11-enoyl, n-C18:1) <=> Cardiolipin (tetraoctadec-11-enoyl, n-C18:1) + Glycerol in the cytosol. cardiolipin synthase (periplasmic, n-C18:1) (EC 2.7.8.-), encoded by G_PA14_36690 or G_PA14_71220.
- 1-octadecanoyl-sn-glycerol 3-phosphate + Cis-octadec-11-enoyl-[acyl-carrier protein] (n-C18:1) => Acyl carrier protein + pa180181 in the cytosol. rPY00167 (EC 2.3.1.51), encoded by G_PA14_00060 or G_PA14_31750.
- CTP + H+ + pa180181 => CDP-pa180181 + Diphosphate in the cytosol. rPY00168 (EC 2.7.7.41), encoded by G_PA14_17120 or G_PA14_31760.
- CDP-pa180181 + L-Serine => CMP + H+ + ps180181 in the cytosol. rPY00169 (EC 2.7.8.8), encoded by G_PA14_62120.
- H+ + ps180181 => CO2 + pe180181 in the cytosol. rPY00170 (EC 4.1.1.65), encoded by G_PA14_65500.
- S-Adenosyl-L-methionine + pe180181 => H+ + pe190cyc in the cytosol. rPY00171, no gene assigned.
- CDP-pa180181 + Glycerol 3-phosphate => CMP + H+ + pgp180181 in the cytosol. rPY00175 (EC 2.7.8.5), encoded by G_PA14_31700 or G_PA14_30670.
- H2O + pgp180181 => pg180181 + Phosphate in the cytosol. rPY00176 (EC 3.1.3.27), encoded by G_PA14_11470.
- S-Adenosyl-L-methionine + pg180181 => H+ + pg190cyc in the cytosol. rPY00177, no gene assigned.
- 2 pg180181 => clpn180181 + Glycerol in the cytosol. rPY00183 (EC 2.7.8.-), encoded by G_PA14_36690 or G_PA14_71220.
- S-Adenosyl-L-methionine + 2 clpn180181 => clpn190cyc + 2 H+ in the cytosol. rPY00182, no gene assigned.
- H+ + Malonate => Acetate + CO2 in the cytosol. malonate decarboxylase (EC 2.3.1.187, 4.1.1.87), encoded by G_PA14_02550 and G_PA14_02570 and G_PA14_02580 and G_PA14_02590.
- H2O + Itaconyl-CoA <=> L-Citramalyl-CoA in the cytosol. rJB00258 (EC 4.2.1.56, 4.2.1.-), encoded by G_PA14_52910.
- Dodecanoyl-ACP (n-C12:0ACP) + 0.5 O2 => 2-hydroxydodecanoyl-[acyl-carrier protein] in the cytosol. S-2-hydroxylauroyl-ACP synthase (EC 1.14.11.-), encoded by G_PA14_58550 or G_PA14_52150.
- H+ + NADH + Ubiquinone-9 => NAD+ + Ubiquinol-9 in the cytosol. rJB00263 (EC 1.6.99.3), encoded by G_PA14_58870 or G_PA14_65760.
- H+ + NADPH + Ubiquinone-9 => NADP+ + Ubiquinol-9 in the cytosol. rJB00265 (EC 1.6.5.5, 1.6.5.2), encoded by G_PA14_29460 or G_PA14_00250 or G_PA14_65760.
- L-Malate + Ubiquinone-9 => Oxaloacetate + Ubiquinol-9 in the cytosol. rJB00262 (EC 1.1.5.4), encoded by G_PA14_19470 or G_PA14_61400.
- L-Lactate + Ubiquinone-9 => Pyruvate + Ubiquinol-9 in the cytosol. rJB00261 (EC 1.1.2.3), encoded by G_PA14_63090 or G_PA14_33860.
- CoA + H+ + phenazine-1-carboxylic acid + Pyruvate => Acetyl-CoA + CO2 + reduced phenazine-1-carboxylic acid in the cytosol. PDHPCA (EC 1.8.1.4, 2.3.1.12, 1.2.4.1), encoded by G_PA14_66290 and G_PA14_66310 and G_PA14_63850 and G_PA14_19900 and G_PA14_19910.
- (S)-Dihydroorotate + Ubiquinone-9 => Orotate + Ubiquinol-9 in the cytosol. rJB00259i (EC 1.3.5.2), encoded by G_PA14_24640.
- FAD + H2O + Spermidine <=> 1,3-Propanediamine + 4-Aminobutanal + FADH2 in the cytosol. Spermidine dehydrogenase (EC 1.5.99.6), encoded by G_PA14_16360.
- 3-Oxo-2-methylpropanoate + CoA + NAD+ <=> CO2 + NADH + Propanoyl-CoA in the cytosol. 2-Methyl-3-oxopropanoate:NAD+ oxidoreductase (CoA-propanoylating) (EC 1.2.1.18, 1.2.1.27), encoded by G_PA14_18120 or G_PA14_01600 or G_PA14_54620.
- Choline + FAD <=> Betaine aldehyde + FADH2 in the cytosol. choline dehydrogenase (FAD-dependent) (EC 1.1.99.1), encoded by G_PA14_70940 or G_PA14_04780 or G_PA14_16390 or G_PA14_10850 or G_PA14_37100.
- 2-Hydroxy-3-oxopropanoate + H+ + NADH => (R)-Glycerate + NAD+ in the cytosol. TRSARrirr (EC 1.1.1.60), encoded by G_PA14_45020.
- H2O + NAD+ + L-Valine => 3-Methyl-2-oxobutanoate + H+ + NADH + Ammonium in the cytosol. VALDHrirr (EC 1.4.1.9), encoded by G_PA14_19870.
- H+ + NADPH + trans,trans-2,3,4,5-tetradehydroacyl-CoA (C8) <=> NADP+ + Trans-2,3-didehydroacyl-CoA (C8) in the cytosol. 2,4-dienoyl-CoA reductase (C8) (EC 1.3.1.34), encoded by G_PA14_24170 or G_PA14_63640.
- S-Adenosyl-L-methionine + Butyryl-ACP (n-C4:0ACP) => 5-Methylthioadenosine + Acyl carrier protein + H+ + N-Butyryl-L-homoserine lactone in the cytosol. N-butyryl-L-homoserine lactone synthase (EC 2.3.1.184), encoded by G_PA14_19130.
- H2O + O2 + Sarcosine => Glyoxylate + Hydrogen peroxide + Methanamine in the cytosol. sarcosine:oxygen oxidoreductase (deaminating) (EC 2.1.1.61, 1.1.5.3, 1.4.3.-, 1.4.3.19, 1.4.99.6, 1.4.99.5), encoded by G_PA14_51040 or G_PA14_45170 or G_PA14_39720 or G_PA14_14010 or G_PA14_60270 or G_PA14_44260 or G_PA14_19770 or G_PA14_67970 or G_PA14_28180 or G_PA14_06960 or G_PA14_47850 or G_PA14_44210 or G_PA14_19400 or G_PA14_70100 or G_PA14_36310.
- CDP-diacylglycerol + Choline => CMP + H+ + Lecithin in the cytosol. rPY00214 (EC 2.7.8.24), encoded by G_PA14_14110.
- 2-Dehydro-D-gluconate + H+ + NADPH <=> D-Gluconate + NADP+ in the cytosol. rJB00279_new (EC 1.1.1.215), encoded by G_PA14_13500.
- 2 GDP D mannuronate <=> Alginate + 2 GDP in the cytosol. Poly(beta-d-mannuronate) lyase precursor, encoded by G_PA14_18550 and G_PA14_18565.
- Alginate <=> Epimerized Alginate Dimer in the cytosol. alginate-c5-mannuronan-epimerase (EC 5.1.3.-), encoded by G_PA14_18500 and G_PA14_18520 and G_PA14_18480.
- GDP-D-rhamnose + 2 H+ + Undecaprenyl diphospho N-acetyl-glucosamine => rha1glcnacppund + UMP in the cytosol. Rha-(a1,3)-GlcNac-pyrophosphorylundecaprenol synthesis (EC 2.4.1.-), encoded by G_PA14_71910.
- 2 GDP-D-rhamnose + rha1glcnacppund => 2 GMP + rha3glcnacppund in the cytosol. Rha-(a1,3)-Rha-(a1,3)-Rha-(a1,3)-GlcNac-pyrophosphorylundecaprenol synthesis (EC 2.4.1.-), encoded by G_PA14_71920.
- GDP-D-rhamnose + rha3glcnacppund => GMP + rha4glcnacppund in the cytosol. A-band O-antigen synthesis (EC 2.4.1.-), encoded by G_PA14_71930.
- 10-Formyltetrahydrofolate + N5 hydroxyL ornithine => N5-formyl-N5-hydroxy-L-ornithine + 5,6,7,8-Tetrahydrofolate in the cytosol. rPY00217, encoded by G_PA14_33700.
- L-2,4-Diaminobutanoate + L-Arginine + L-Glutamate + L-Lysine + 2 N5-formyl-N5-hydroxy-L-ornithine + 2 L-Serine + 2 L-Threonine + L-Tyrosine => ferribactin + 12 H2O + H+ in the cytosol. rPY00218, encoded by G_PA14_33650 and G_PA14_33630 and G_PA14_33610 and G_PA14_33280.
- FADH2 + Ubiquinone-9 => FAD + Ubiquinol-9 in the cytosol. SUCD4i_q9 (EC 1.5.5.1), encoded by G_PA14_25880 and G_PA14_25860 and G_PA14_25840.
- (2S,3S)-Butane-2,3-diol + NAD+ <=> S Acetoin + H+ + NADH in the cytosol. BTDD_SS (EC 1.1.1.76, 1.1.1.304, 1.1.1.-), encoded by G_PA14_10280.
- Meso-2,3-Butanediol + NAD+ <=> S Acetoin + H+ + NADH in the cytosol. BTDD_meso (EC 1.1.1.303, 1.1.1.4, 1.1.1.-), encoded by G_PA14_10230.
- S Acetoin + CoA + NAD+ => Acetaldehyde + Acetyl-CoA + H+ + NADH in the cytosol. Acetoin dehydrogenase (S-form), encoded by G_PA14_10260 and G_PA14_10250 and G_PA14_10240 and G_PA14_10270.
- Acetaldehyde + 2 Ferrocytochrome c => Ethanol + 2 Ferricytochrome c in the cytosol. alcohol dehydrogenase (ethanol, ubq8) (EC 1.1.1.1, 1.1.2.8), encoded by G_PA14_71630 or (G_PA14_38860 and G_PA14_38850).
- (2S,3S)-Butane-2,3-diol + 2 Ferricytochrome c => S Acetoin + 2 Ferrocytochrome c in the cytosol. BTDD_SS_cyt (EC 1.1.2.8), encoded by G_PA14_38860.
- trans-2,3-dihydro-3-hydroxyanthranilic acid => (1R,6S)-6-Amino-5-oxocyclohex-2-ene-1-carboxylate in the cytosol. PHZF (EC 5.3.3.17), encoded by G_PA14_09420 or G_PA14_09420.
- 2 (1R,6S)-6-Amino-5-oxocyclohex-2-ene-1-carboxylate => 2 H2O + (1R,6R)-1,4,5,5a,6,9-Hexahydrophenazine-1,6-dicarboxylate in the cytosol. PHZAB, encoded by (G_PA14_09470 and G_PA14_09480) or (G_PA14_39960 and G_PA14_39970).
- (1R,6R)-1,4,5,5a,6,9-Hexahydrophenazine-1,6-dicarboxylate + 3 O2 => CO2 + 3 Hydrogen peroxide + phenazine-1-carboxylic acid in the cytosol. PHZGPCA (EC 1.4.3.5), encoded by G_PA14_39880 or G_PA14_39880.
- ATP + L-Glutamine + H2O + phenazine-1-carboxylic acid <=> AMP + L-Glutamate + 2 H+ + phenazine-1-carboxamide + Diphosphate in the cytosol. phenazine-1-carboxamide synthetase (EC 6.3.5.4), encoded by G_PA14_00640.
- L-Glutamate + H2O + NADP+ => 2-Oxoglutarate + H+ + NADPH + Ammonium in the cytosol. GLUDyirr (EC 1.4.1.4), encoded by G_PA14_60710.
- 3-Phosphohydroxypyruvate + L-Glutamate <=> 2-Oxoglutarate + O-Phospho-L-serine in the cytosol. PSERTr (EC 2.6.1.52), encoded by G_PA14_23270.
- 2-Oxoglutarate + CoA + H+ + phenazine-1-carboxylic acid => CO2 + reduced phenazine-1-carboxylic acid + Succinyl-CoA in the cytosol. AKGDHPCA (EC 1.8.1.4, 1.2.4.2, 2.3.1.61), encoded by G_PA14_63850 and G_PA14_44010 and G_PA14_44000.
- H+ + NADH + O2 + phenazine-1-carboxylic acid <=> 1-hydroxyphenazine + CO2 + H2O + NAD+ in the cytosol. 1-hydroxyphenazine synthase (EC 1.14.13.218), encoded by G_PA14_09400.
- D-Mannose 6-phosphate <=> D-Fructose 6-phosphate in the cytosol. D-Mannose-6-phosphate ketol-isomerase (EC 2.7.7.13, 5.3.1.8), encoded by G_PA14_71970 or G_PA14_18380.
- Glycine + O2 => Dehydroglycine + Hydrogen peroxide + H+ in the cytosol. GLYCOX2_PA (EC 1.4.3.19), encoded by G_PA14_60270.
- ATP + Dehydroglycine + 1-deoxy-D-xylulose 5-phosphate + 3 H+ + IscS with bound sulfur + NADPH => AMP + 2-[(2R,5Z)-2-Carboxy-4-methylthiazol-5(2H)-ylidene]ethyl phosphate + 2 H2O + IscS sulfur acceptor protein + NADP+ + Diphosphate in the cytosol. THZPSN3_PA (EC 2.8.1.10), encoded by G_PA14_67580 and G_PA14_04980.
- 2-[(2R,5Z)-2-Carboxy-4-methylthiazol-5(2H)-ylidene]ethyl phosphate => 2-(2-Carboxy-4-methylthiazol-5-yl)ethyl phosphate in the cytosol. TENI, no gene assigned.
- 2-Methyl-4-amino-5-hydroxymethylpyrimidine diphosphate + 2-(2-Carboxy-4-methylthiazol-5-yl)ethyl phosphate => CO2 + H+ + Diphosphate + Thiamin monophosphate in the cytosol. TMPPP_PA (EC 2.5.1.3), encoded by G_PA14_12400.
- Dehydroglycine + H2O + H+ => Glyoxylate + Ammonium in the cytosol. GLYCOX1_PA (EC 1.4.3.19), encoded by G_PA14_60270.
- Hydrogen peroxide + Methanol => Formaldehyde + 2 H2O in the cytosol. ALCD1_ros (EC 1.11.1.6), encoded by G_PA14_09150 or G_PA14_36810 or G_PA14_61040.
- FAD + Glycine betaine + H2O <=> N,N-Dimethylglycine + FADH2 + Formaldehyde in the cytosol. GLBOX, encoded by G_PA14_71410 and G_PA14_71420.
- n-Dodecane + 2 H+ + O2 + 2 Rubredoxin reduced => 1-Dodecanol + H2O + 2 Rubredoxin oxidized in the cytosol. ALKOXDODEC (EC 1.18.1.1, 1.14.15.3), encoded by (G_PA14_44700 or G_PA14_30810) and (G_PA14_70630 or G_PA14_70640).
- 2 H+ + O2 + 2 Rubredoxin reduced + n-Tetradecane => H2O + 2 Rubredoxin oxidized + 1-Tetradecanol in the cytosol. ALKOXTETDEC (EC 1.18.1.1, 1.14.15.3), encoded by (G_PA14_44700 or G_PA14_30810) and (G_PA14_70630 or G_PA14_70640).
- 2 H+ + n-Hexadecane + O2 + 2 Rubredoxin reduced => H2O + 1-Hexadecanol + 2 Rubredoxin oxidized in the cytosol. ALKOXHEXDEC (EC 1.18.1.1, 1.14.15.3), encoded by (G_PA14_44700 or G_PA14_30810) and (G_PA14_70630 or G_PA14_70640).
- H+ + NAD+ + 2 Rubredoxin reduced => NADH + 2 Rubredoxin oxidized in the cytosol. RDXRx (EC 1.18.1.1), encoded by (G_PA14_70620 and G_PA14_70630) or (G_PA14_70620 and G_PA14_70640).
- H+ + NADP+ + 2 Rubredoxin reduced => NADPH + 2 Rubredoxin oxidized in the cytosol. RDXRy (EC 1.18.1.1), encoded by (G_PA14_70620 and G_PA14_70630) or (G_PA14_70620 and G_PA14_70640).
- H+ + NADPH + 2 Nitric oxide => H2O + Nitrous oxide + NADP+ in the cytosol. NODOx2 (EC 1.14.12.17), encoded by G_PA14_29640.
- H+ + NADH + 2 Nitric oxide => H2O + Nitrous oxide + NAD+ in the cytosol. NODOy2 (EC 1.14.12.17), encoded by G_PA14_29640.
- 2-nonaprenylphenol + NAD+ + Prephenate => 2-nonaprenyl-6-hydroxyphenol + CO2 + NADH + Phenylpyruvate in the cytosol. 2-octaprenylphenol hydroxylase, encoded by G_PA14_13290 and G_PA14_13300.
- 2 O2 + Ubiquinol-9 => 2 H+ + 2 Superoxide anion + Ubiquinone-9 in the cytosol. QMO2_q9, encoded by G_PA14_18180. Rhea 29175, 29176; MetaNetX MNXR103392.
- 2 (S)-3-Hydroxydecanoyl-CoA <=> beta-hydroxydecanoyl-beta-hydroxydecanoyl-S-CoA + CoA in the cytosol. poly(3-hydroxyalkanoic acid) synthase (EC 2.3.1.-), encoded by G_PA14_66820 or G_PA14_66840.
- beta-hydroxydecanoyl-beta-hydroxydecanoyl-S-CoA + H2O <=> 3-hydroxydecanoyl-3-hydroxydecanoate + CoA + H+ in the cytosol. unknown enzyme, no gene assigned.
- Ammonium + UDP-N-acetyl-D-mannosamine <=> H+ + UDP-N-acetyl-D-mannosamine-3-N in the cytosol. UDP-N-acetyl-mannosamine aminase, no gene assigned.
- UDP-N-acetyl-D-mannosamine (2NAc3N) acid => UDP-N-acetyl-D-mannosamine (2NAc(CH3C=NH)) acid in the cytosol. UDP-N-acetyl-mannosamine (2NAc3N) acid (CH3C=NH) addase, no gene assigned.
- H+ + NAD+ + UDP-N-acetyl-D-galactosamine <=> H2O + NADH + UDP-N-acetyl fucosamine in the cytosol. rJB00277, encoded by G_PA14_23450.
- 0.935 O2 + reduced pyocyanin => 0.71 H2O + 0.58 H+ + 0.58 O2- + pyocyanin in the extracellular space. PYOO2exNET, no gene assigned.
- 2 H+ + 2 O2- => H2O2 + O2 in the extracellular space. SPODMex, no gene assigned.
- Dihydroxyacetone phosphate + H+ + NADPH => Glycerol 3-phosphate + NADP+ in the cytosol. G3PD2i (EC 1.1.1.94), encoded by G_PA14_43640.
- Glycerol 3-phosphate + Ubiquinone-9 => Dihydroxyacetone phosphate + Ubiquinol-9 in the cytosol. rJB00260 (EC 1.1.5.3), encoded by G_PA14_24950 or G_PA14_17930 or G_PA14_45170.

Genes: G_PA14_16700, G_PA14_42720, G_PA14_42730, G_PA14_43640, G_PA14_23070, G_PA14_71800, G_PA14_60710, G_PA14_67740, G_PA14_19870, G_PA14_53470, G_PA14_21410, G_PA14_61770, G_PA14_25510, G_PA14_12400, G_PA14_47690, G_PA14_66920, G_PA14_08400, G_PA14_68955, G_PA14_23220, G_PA14_60470, G_PA14_66900, G_PA14_68980, G_PA14_00060, G_PA14_31750, G_PA14_17120, G_PA14_31760, G_PA14_62120, G_PA14_65500, G_PA14_31700, G_PA14_30670, G_PA14_11470, G_PA14_36690, G_PA14_71220, G_PA14_12060, G_PA14_35190, G_PA14_57425, G_PA14_62200, G_PA14_02550, G_PA14_02570, G_PA14_02580, G_PA14_02590, G_PA14_52910, G_PA14_58550, G_PA14_52150, G_PA14_58870, G_PA14_65760, G_PA14_29460, G_PA14_00250, G_PA14_24950, G_PA14_17930, G_PA14_45170, G_PA14_19470, G_PA14_61400, G_PA14_63090, G_PA14_33860, G_PA14_24640, G_PA14_51430, G_PA14_51420, G_PA14_51410, G_PA14_51390, G_PA14_36330, G_PA14_36320, G_PA14_36310, G_PA14_30630, G_PA14_09240, G_PA14_09270, G_PA14_09280, G_PA14_09290, G_PA14_09230, G_PA14_71630, G_PA14_38860, G_PA14_38850, G_PA14_09490, G_PA14_16360, G_PA14_00640, G_PA14_18120, G_PA14_01600, G_PA14_54620, G_PA14_70940, G_PA14_04780, G_PA14_16390, G_PA14_10850, G_PA14_37100, G_PA14_09400, G_PA14_23270, G_PA14_43950, G_PA14_43940, G_PA14_67580, G_PA14_04980, G_PA14_45020, G_PA14_45940, G_PA14_18500, G_PA14_18520, G_PA14_18480, G_PA14_24170, G_PA14_63640, G_PA14_18410, G_PA14_18450, G_PA14_18430, G_PA14_69170, G_PA14_71920, G_PA14_71940, G_PA14_71960, G_PA14_19110, G_PA14_19130, G_PA14_51040, G_PA14_39720, G_PA14_14010, G_PA14_60270, G_PA14_44260, G_PA14_19770, G_PA14_67970, G_PA14_28180, G_PA14_06960, G_PA14_47850, G_PA14_44210, G_PA14_19400, G_PA14_70100, G_PA14_00120, G_PA14_22050, G_PA14_14110, G_PA14_13500, G_PA14_18550, G_PA14_18565, G_PA14_49760, G_PA14_71910, G_PA14_71930, G_PA14_33700, G_PA14_33820, G_PA14_66250, G_PA14_66240, G_PA14_66230, G_PA14_66220, G_PA14_66210, G_PA14_25880, G_PA14_25860, G_PA14_25840, G_PA14_39690, G_PA14_65960, G_PA14_10280, G_PA14_10230, G_PA14_09420, G_PA14_09470, G_PA14_09480, G_PA14_39960, G_PA14_39970, G_PA14_39880, G_PA14_71970, G_PA14_18380, G_PA14_33650, G_PA14_33630, G_PA14_33610, G_PA14_33280, G_PA14_09150, G_PA14_36810, G_PA14_61040, G_PA14_44700, G_PA14_30810, G_PA14_70630, G_PA14_70640, G_PA14_70620, G_PA14_71150, G_PA14_71410, G_PA14_71420, G_PA14_29640, G_PA14_13290, G_PA14_13300, G_PA14_18180, G_PA14_63850, G_PA14_44010, G_PA14_44000, G_PA14_66290, G_PA14_66310, G_PA14_19900, G_PA14_19910, G_PA14_66820, G_PA14_66840, G_PA14_23460, G_PA14_23450, G_PA14_10260, G_PA14_10250, G_PA14_10240, G_PA14_10270